Tyrosine metabolism in Lactobacillus salivarius CECT 5713
Subsystem of AGORA2 Lactobacillus salivarius CECT 5713, a genome-scale metabolic model of Lactobacillus salivarius CECT 5713, version 2.01. It holds 4 reactions and 14 genes.
Reactions are grouped by the subsystem they have in other AGORA2 strains.

reaction | equation | compartment | EC | gene rule | PMID
34DHOXPEGOX: 3, 4-Dihydroxyphenylethyleneglycol:NAD+ Oxidoreductase | 3,4-Dihydroxymandelaldehyde + H+ + NADH <-> 3,4-Dihydroxyphenylethyleneglycol + NAD+ | cytoplasm | 1.1.1.1 | HN6_RS07460 or HN6_RS09795 or HN6_RS10995 or HN6_RS10670 | -
HPEOR: 4-Hydroxyphenylethanol:NAD+ oxidoreductase | NAD+ + Tyrosol <-> (4-hydroxyphenyl)acetaldehyde + H+ + NADH | cytoplasm | - | WP_003699301.1 | -
TYRTA: Tyrosine Transaminase | 2-Oxoglutarate + L-tyrosine <-> 3-(4-hydroxyphenyl)pyruvate + L-glutamate | cytoplasm | 2.6.1.1, 2.6.1.5, 2.6.1.57, 2.6.1.9 | WP_014568339.1 or WP_014568156.1 or HN6_RS01300 or HN6_RS03790 or HN6_RS01665 | -
34HPPORdc: 4-Hydroxyphenylpyruvate:oxygen oxidoreductase (decarboxylating) | 2 3-(4-hydroxyphenyl)pyruvate + O2 -> 2 4-hydroxyphenylacetate + 2 CO2 | cytoplasm | - | HN6_RS07300 or WP_014568666.1 or WP_003701439.1 or HN6_RS00080 | -